ModelinRefCondition_ctp_c (bgoli/cbmpy-dev): Sulfolipid Biosynthesis
Organism: an organism or community that the file does not name
10 reactions.
The model file names no subsystems; reactions are grouped by the subsystem or pathway that their identifiers have in BiGG, VMH, KEGG or MetaCyc, so a group may be only a fragment of its pathway.

reaction | equation | compartment | EC | gene rule | PMID
SQD1: UDP-6-sulfo-6-deoxyglucose sulfohydrolase | H+ + UDPglucose + Sulfite => H2O + UDP-6-sulfoquinovose | cytosol | 3.13.1.1 | - | -
SQD2_182_9_12: sulfoquinovosyltransferase  (n-C18_2) | H2O + 1,2-Diacyl-sn-glycerol (dioctadec-9-12-dienoyl, n-C18_2) + UDP-6-sulfoquinovose => H+ + UDP + Sulfoquinovosyldiacylglycerol (n-C18_2) | cytosol | - | - | -
SQD2_180: sulfoquinovosyltransferase  (n-C18_0) | H2O + 1,2-Diacyl-sn-glycerol (dioctadecanoyl, n-C18_0) + UDP-6-sulfoquinovose => H+ + UDP + Sulfoquinovosyldiacylglycerol (n-C18_0) | cytosol | - | - | -
SQD2_181_9: sulfoquinovosyltransferase  (n-C18_1) | H2O + 1,2-Diacyl-sn-glycerol (dioctadec-9-enoyl, n-C18_1) + UDP-6-sulfoquinovose => H+ + UDP + Sulfoquinovosyldiacylglycerol (n-C18_1) | cytosol | - | - | -
SQD2_184_6_9_12_15: sulfoquinovosyltransferase  (n-C18_4) | H2O + 1,2-Diacyl-sn-glycerol (dioctadec-6-9-12-15-tetraenoyl, n-C18_4) + UDP-6-sulfoquinovose => H+ + UDP + Sulfoquinovosyldiacylglycerol (n-C18_4) | cytosol | - | - | -
SQD2_183_9_12_15: sulfoquinovosyltransferase  (n-C18_3) | H2O + 1,2-Diacyl-sn-glycerol (dioctadec-9-12-15-trienoyl, n-C18_3) + UDP-6-sulfoquinovose => H+ + UDP + Sulfoquinovosyldiacylglycerol (n-C18_3) | cytosol | - | - | -
SQD2_161: sulfoquinovosyltransferase  (n-C16_1) | H2O + 1,2-Diacyl-sn-glycerol (dihexadec-9-enoyl, n-C16_1) + UDP-6-sulfoquinovose => H+ + UDP + Sulfoquinovosyldiacylglycerol (n-C16_1) | cytosol | - | - | -
SQD2_160: sulfoquinovosyltransferase  (n-C16_0) | H2O + 1,2-Diacyl-sn-glycerol (dihexadecanoyl, n-C16_0) + UDP-6-sulfoquinovose => H+ + UDP + Sulfoquinovosyldiacylglycerol (n-C16_0) | cytosol | - | - | -
SQD2_181: sulfoquinovosyltransferase  (n-C18_1) | H2O + 1,2-Diacyl-sn-glycerol (dioctadec-11-enoyl, n-C18_1) + UDP-6-sulfoquinovose => H+ + UDP + Sulfoquinovosyldiacylglycerol (n-C18_1) | cytosol | - | - | -
SQD2_183_6_9_12: sulfoquinovosyltransferase  (n-C18_3) | H2O + 1,2-Diacyl-sn-glycerol (dioctadec-6-9-12-trienoyl, n-C18_3) + UDP-6-sulfoquinovose => H+ + UDP + Sulfoquinovosyldiacylglycerol (n-C18_3) | cytosol | - | - | -